FNEF8-bin_6_1 (celawson87/reverseEcology): One carbon pool by folate
Organism: an organism or community that the file does not name
10 reactions and 7 genes.
The model file names no subsystems; reactions are grouped by the subsystem or pathway that their identifiers have in BiGG, VMH, KEGG or MetaCyc, so a group may be only a fragment of its pathway.

1. 5-methyltetrahydrofolate:NADP+ oxidoreductase, EC 1.5.1.20
   NADP + 5-Methyltetrahydrofolate ⇌ NADPH + H+ + 5-10-Methylenetetrahydrofolate  (cytosol)
   Genes: FNEF8-bin_6_._genome_._CDS_._2974

2. 5,10-methylenetetrahydrofolate:NADP+ oxidoreductase, EC 1.5.1.5
   NADP + 5-10-Methylenetetrahydrofolate ⇌ NADPH + 5-10-Methenyltetrahydrofolate  (cytosol)
   Genes: FNEF8-bin_6_._genome_._CDS_._4273 and FNEF8-bin_6_._genome_._CDS_._4273

3. 5,10-Methenyltetrahydrofolate 5-hydrolase(decyclizing), EC 3.5.4.9
   H2O + 5-10-Methenyltetrahydrofolate ⇌ H+ + 10-Formyltetrahydrofolate  (cytosol)
   Genes: FNEF8-bin_6_._genome_._CDS_._4273 and FNEF8-bin_6_._genome_._CDS_._4273

4. rxn03005, EC 2.1.2.2
   2 H+ + Tetrahydrofolate + N-Formyl-GAR ⇌ H2O + 5-10-Methenyltetrahydrofolate + GAR  (cytosol)
   Genes: FNEF8-bin_6_._genome_._CDS_._3327

5. S Aminomethyldihydrolipoylprotein 6S tetrahydrofolate aminomethyltransferase ammonia forming, EC 2.1.2.10
   H2O + 5-10-Methenyltetrahydrofolate ⇌ H+ + 5-Formyltetrahydrofolate  (cytosol)
   Genes: FNEF8-bin_6_._genome_._CDS_._3327

6. 5-Formyltetrahydrofolate:L-glutamate N-formiminotransferase, EC 2.1.2.5
   L-Glutamate + 5-Formyltetrahydrofolate ⇌ H+ + Tetrahydrofolate + N-Formyl-L-glutamate  (cytosol)
   Genes: FNEF8-bin_6_._genome_._CDS_._3066

7. 5,6,7,8-Tetrahydrofolate:NADP+ oxidoreductase, EC 1.5.1.3
   NADP + Tetrahydrofolate ⇌ NADPH + H+ + Dihydrofolate  (cytosol)
   Genes: FNEF8-bin_6_._genome_._CDS_._2968 or FNEF8-bin_6_._genome_._CDS_._3918

8. Dihydrofolate:NADP+ oxidoreductase, EC 1.5.1.3
   NADP + Dihydrofolate ⇌ NADPH + H+ + Folate  (cytosol)
   Genes: FNEF8-bin_6_._genome_._CDS_._2968 or FNEF8-bin_6_._genome_._CDS_._3918

9. 5-Formyltetrahydrofolate cyclo-ligase (ADP-forming), EC 6.3.3.2
   ATP + 5-Formyltetrahydrofolate → ADP + Phosphate + 5-10-Methenyltetrahydrofolate  (cytosol)
   Genes: FNEF8-bin_6_._genome_._CDS_._2973

10. 5-methyltetrahydrofolate:NAD+ oxidoreductase, EC 1.5.1.20
   NAD + 5-Methyltetrahydrofolate ⇌ NADH + H+ + 5-10-Methylenetetrahydrofolate  (cytosol)
   Genes: FNEF8-bin_6_._genome_._CDS_._2974

Genes: FNEF8-bin_6_._genome_._CDS_._2974, FNEF8-bin_6_._genome_._CDS_._4273, FNEF8-bin_6_._genome_._CDS_._3066, FNEF8-bin_6_._genome_._CDS_._2973, FNEF8-bin_6_._genome_._CDS_._3327, FNEF8-bin_6_._genome_._CDS_._2968, FNEF8-bin_6_._genome_._CDS_._3918